Reactions with no subsystem in Streptococcus equi subsp equi 4047
Subsystem of AGORA2 Streptococcus equi subsp equi 4047, a genome-scale metabolic model of Streptococcus equi subsp equi 4047, version 2.01. It holds 2 reactions and 8 genes.

- ADP [cytosol] + 4 H+ [extracellular space] + phosphate [cytosol] -> ATP [cytosol] + H2O [cytosol] + 3 H+ [cytosol]. ATP synthase (four protons for one ATP) (EC 3.6.3.14), encoded by 148942.4.peg.818 and 148942.4.peg.819 and 148942.4.peg.820 and 148942.4.peg.821 and 148942.4.peg.822 and 148942.4.peg.823 and 148942.4.peg.824 and 148942.4.peg.825.
- 0.0079397 10-Formyltetrahydrofolate + 0.0079397 2-Demethylmenaquinone 8 + 0.0079397 5-Methyltetrahydrofolate + 0.0079397 acyl carrier protein + 0.0018061 Peptidoglycan polymer (n subunits) + 0.0079397 Adenosylcobalamin + 0.0018061 Anteisoheptadecanoyllipoteichoic acid (n=24), linked, unsubstituted + 0.0018061 Anteisoheptadecanoyllipoteichoic acid (n=24), linked, N-acetyl-D-glucosamine + 0.0018061 Anteisoheptadecanoyllipoteichoic acid (n=24), linked, D-alanine substituted + 0.0018061 Anteisoheptadecanoyllipoteichoic acid (n=24), linked, glucose substituted + 0.26756 L-alanine + 0.0079397 S-Adenosyl-L-methionine + 0.1934 L-arginine + 0.14833 L-asparagine + 0.14833 L-aspartate + 41.2914 ATP + 0.0079397 calcium(2+) + 0.0079397 Chloride + 0.0085871 cardiolipin (tetraoctadecanoyl, n-C18:0) + 0.0085871 cardiolipin (14-methyl-hexadecanoyl, anteiso-C17) + 0.0085871 cardiolipin (15-methyl-hexadecanoyl, iso-C17) + 0.0079397 CoA + 0.0079397 Co2+ + 0.026124 CTP + 0.0079397 Cu2+ + 0.056954 L-cysteine + 0.015781 dATP + 0.011095 dCTP + 0.011095 dGTP + DNA replication + 0.015781 dTTP + 0.0079397 FAD + 0.0079397 Fe2+ + 0.0079397 Fe3+ + 0.26101 L-glutamine + 0.26101 L-glutamate + 0.40933 Glycine + 0.0018061 glycerol teichoic acid (n=45), linked, unsubstituted + 0.0018061 glycerol teichoic acid (n=45), linked, D-ala substituted + 0.0018061 glycerol teichoic acid (n=45), linked, glucose substituted + 0.0079397 Reduced glutathione + 0.042403 GTP + 37.16 H2O + 0.081948 L-histidine + 0.0018061 Isoheptadecanoyllipoteichoic acid (n=24), linked, unsubstituted + 0.0018061 Isoheptadecanoyllipoteichoic acid (n=24), linked, N-acetyl-D-glucosamine + 0.0018061 Isoheptadecanoyllipoteichoic acid (n=24), linked, D-alanine substituted + 0.0018061 Isoheptadecanoyllipoteichoic acid (n=24), linked, glucose substituted + 0.27043 L-isoleucine + 0.0079397 potassium + 0.34746 L-leucine + 0.3237 L-lysine + 0.1135 L-methionine + 0.0079397 magnesium + 0.0079397 Mn2+ + 0.0079397 Menaquinone 8 + 0.0079397 NAD+ + 0.0079397 NADP+ + 0.0085871 phosphatidylethanolamine (dioctadecanoyl, n-C18:0) + 0.0085871 Phosphatidylethanolamine (14-methyl-hexadecanoyl, anteiso-C17) + 0.0085871 Phosphatidylethanolamine (15-methyl-hexadecanoyl, iso-C17) + 0.0085871 Phosphatidylglycerol (dioctadecanoyl, n-C18:0) + 0.0085871 Phosphatidylglycerol (14-methyl-hexadecanoyl, anteiso-C17) + 0.0085871 Phosphatidylglycerol (15-methyl-hexadecanoyl, iso-C17) + 0.17619 L-phenylalanine + 0.0079397 Protoheme + 0.16103 L-proline + Protein biosynthesis + 0.0079397 Putrescine + 0.0079397 Pyridoxal 5-phosphate + 0.0079397 Ubiquinone-8 + 0.0079397 Riboflavin + RNA transcription + 0.21675 L-serine + 0.0079397 Siroheme + 0.0079397 sulfate + 0.0079397 Spermidine + 0.0018061 Stearoyllipoteichoic acid (n=24), linked, unsubstituted + 0.0018061 Stearoyllipoteichoic acid (n=24), linked, N-acetyl-D-glucosamine + 0.0018061 Stearoyllipoteichoic acid (n=24), linked, D-alanine substituted + 0.0018061 Stearoyllipoteichoic acid (n=24), linked, glucose substituted + 0.0018061 minor teichoic acid (acetylgalactosamine glucose phosphate, n=30) + 0.0079397 5,6,7,8-Tetrahydrofolate + 0.0079397 Thiamine diphosphate + 0.18684 L-threonine + 0.054496 L-tryptophan + 0.11104 L-tyrosine + 0.0018061 Undecaprenyl diphosphate + 0.028225 UTP + 0.30772 L-valine + 0.0079397 Zinc -> 0.0072242 Peptidoglycan polymer (n-1 subunits) + 41.257 ADP + 0.0079397 apoprotein + Produced biomass + 0.0079397 Cobinamide + 0.0079397 5,6-Dimethylbenzimidazole + 41.257 H+ + 41.2491 phosphate + 0.1849 Diphosphate in the cytosol. biomass143, no gene assigned.